Citric Acid Cycle in Klebsiella pneumoniae subsp. pneumoniae MGH 78578
Subsystem of KpSC_pan-metabolic_model_v1 (kelwyres/KpSC-pan-metabolic-model), a genome-scale metabolic model of Klebsiella pneumoniae subsp. pneumoniae MGH 78578. It holds 13 reactions and 21 genes.
The model file names no subsystems; reactions are grouped by the subsystem or pathway that their identifiers have in BiGG, VMH, KEGG or MetaCyc, so a group may be only a fragment of its pathway.

1. Fumarate reductase (FRD3), EC 1.3.99.1
   2-Demethylmenaquinol 8 + Fumarate -> 2-Demethylmenaquinone 8 + Succinate  (cytosol)
   Genes: frdB [KPN_04552] and frdD [KPN_04550] and frdC [KPN_04551] and frdA [KPN_04553]

2. Succinyl-CoA synthetase (ADP-forming) (SUCOAS), EC 6.2.1.5
   ATP C10H12N5O13P3 + CoA + Succinate <-> ADP C10H12N5O10P2 + Phosphate + Succinyl-CoA  (cytosol)
   Genes: sucC [KPN_00734] and sucD [KPN_00735]

3. Fumarase (FUM), EC 4.2.1.2
   Fumarate + H2O <-> L-Malate  (cytosol)
   Genes: fumA [KPN_01516] or fumC [KPN_01517]

4. Malate dehydrogenase (MDH), EC 1.1.1.299, 1.1.1.37
   L-Malate + NAD+ <-> H+ + NADH + Oxaloacetate  (cytosol)
   Genes: mdh [KPN_03644]

5. Citrate synthase (CS), EC 2.3.3.1, 2.3.3.16, 2.3.3.3
   Acetyl-CoA + H2O + Oxaloacetate -> Citrate + CoA + H+  (cytosol)
   Genes: gltA [KPN_00727]

6. Aconitase (half-reaction A, Citrate hydro-lyase) (ACONTa), EC 4.2.1.3
   Citrate <-> Cis-Aconitate + H2O  (cytosol)
   Genes: acnB [KPN_00124] or acnA [KPN_01272]

7. Aconitase (half-reaction B, Isocitrate hydro-lyase) (ACONTb), EC 4.2.1.3
   Cis-Aconitate + H2O <-> Isocitrate  (cytosol)
   Genes: acnB [KPN_00124] or acnA [KPN_01272]

8. Isocitrate dehydrogenase (NADP) (ICDHyr), EC 1.1.1.42
   Isocitrate + NADP+ <-> 2-Oxoglutarate + CO2 + NADPH  (cytosol)
   Genes: icdA [KPN_01144]

9. 2-Oxogluterate dehydrogenase (AKGDH), EC 1.2.1.52, 1.2.4.2, 1.8.1.4
   2-Oxoglutarate + CoA + NAD+ -> CO2 + NADH + Succinyl-CoA  (cytosol)
   Genes: sucA [KPN_00732] and lpdA [KPN_00120] and sucB [KPN_00733]

10. Citrate lyase (CITL), EC 4.1.3.6
   Citrate -> Acetate + Oxaloacetate  (cytosol)
   Genes: KPN_00056 and citF2 [KPN_00037] and citD2 [KPN_00035] and citE2 [KPN_00036]

11. Malate dehydrogenase (ubiquinone 8 as acceptor) (MDH2)
   L-Malate + Ubiquinone-8 -> Oxaloacetate + Ubiquinol-8  (cytosol)
   Genes: mqo [KPN_02629]

12. Malate dehydrogenase (menaquinone 8 as acceptor) (MDH3)
   L-Malate + Menaquinone 8 -> Menaquinol 8 + Oxaloacetate  (cytosol)
   Genes: mqo [KPN_02629]

13. Fumarate reductase (FRD2)
   Fumarate + Menaquinol 8 -> Menaquinone 8 + Succinate  (cytosol)
   Genes: frdB [KPN_04552] and frdC [KPN_04551] and frdD [KPN_04550] and frdA [KPN_04553]

Genes: acnB, acnA, sucA, lpdA, sucB, KPN_00056, citF2, citD2, citE2, gltA, frdB, frdC, frdD, frdA, fumA, fumC, icdA, mdh, mqo, sucC, sucD